Methanol Metabolism in an organism or community that the file does not name
Subsystem of iMT1026 (desmondlun/MOST), a genome-scale metabolic model of an organism or community that the file does not name. It holds 9 reactions.

reaction | equation | compartment | EC | gene rule | PMID
superoxide dismutase | 2 H+ + 2 Superoxide anion → Oxygen + H2O2 | cytosol | 1.15.1.1 | - | -
superoxide dismutase | 2 H+ + 2 Superoxide anion → H2O2 + Oxygen | mitochondria | 1.15.1.1 | - | -
catalase | 2 H2O2 → Oxygen + 2 H2O | peroxisome | 1.11.1.21, 1.11.1.6 | - | -
Dihydroxyacetone kinase | ATP + Dihydroxyacetone → H+ + ADP + Dihydroxyacetone phosphate | cytosol | 2.7.1.29 | - | -
Alcohol oxidase | Oxygen + Methanol → H2O2 + Formaldehyde | peroxisome | - | - | -
Dihydroxyacetone synthase | Formaldehyde + D-Xylulose 5-phosphate → Glyceraldehyde 3-phosphate + Dihydroxyacetone | peroxisome | - | - | -
formaldehyde dehydrogenase | NAD+ + S-(Hydroxymethyl)glutathione → H+ + NADH + S-Formylglutathione | cytosol | 1.1.1, 1.1.1.284 | - | -
S-Formylglutathione hydralase | H2O + S-Formylglutathione ⇌ H+ + Reduced glutathione + Formate | cytosol | - | - | -
formaldehyde glutathione ligase (spontaneous) | Reduced glutathione + Formaldehyde → S-(Hydroxymethyl)glutathione | cytosol | 4.4.1.22 | - | -